AGORA2 Escherichia coli STEC 94C: CoA synthesis
Organism: Escherichia coli STEC 94C
12 reactions and 10 genes.

reaction | equation | compartment | EC | gene rule | PMID
MOHMT: 3-methyl-2-oxobutanoate hydroxymethyltransferase | 3-methyl-2-oxobutanoate + H2O + 5,10-Methylenetetrahydrofolate => 2-Dehydropantoate + 5,6,7,8-Tetrahydrofolate | cytosol | 2.1.2.11 | 754083.3.153.peg | -
DPR: 2-dehydropantoate 2-reductase | 2-Dehydropantoate + H+ + NADPH => NADP+ + (R)-Pantoate | cytosol | 1.1.1.169 | 754083.3.459.peg | -
PANTS: pantothenate synthase | beta-alanine + ATP + (R)-Pantoate => AMP + H+ + (R)-Pantothenate + Diphosphate | cytosol | 6.3.2.1 | 754083.3.152.peg | -
PNTK: Pantothenate Kinase | ATP + (R)-Pantothenate => D-4-Phosphopantothenate + ADP + H+ | cytosol | 2.7.1.33 | 754083.3.4583_7.peg | -
PPNCL3: Phosphopantothenate-Cysteine Ligase | D-4-Phosphopantothenate + ATP + L-cysteine => N-((R)-4-Phosphopantothenoyl)-L-cysteine + AMP + H+ + Diphosphate | cytosol | 6.3.2.-, 6.3.2.5 | BC19_RS21265 | -
PPCDC: Phosphopantothenoylcysteine Decarboxylase | N-((R)-4-Phosphopantothenoyl)-L-cysteine + H+ => CO2 + Pantetheine 4-phosphate | cytosol | 4.1.1.36 | 754083.3.4233.peg | -
PTPAT: Phosphopantetheine Adenylyltransferase (Ec 2.7.7.3) | ATP + H+ + Pantetheine 4-phosphate => Dephospho-CoA + Diphosphate | cytosol | - | 754083.3.4228_15.peg | -
DPCOAK: Dephospho Coenzyme A Kinase | ATP + Dephospho-CoA => ADP + CoA + H+ | cytosol | 2.7.1.24 | 754083.3.117_12.peg | -
r0578: ATP:Pantothenate 4-Phosphotransferase | ATP + pantetheine <=> ADP + H+ + Pantetheine 4-phosphate | cytosol | 2.7.1.33 | 754083.3.4583_7.peg | -
r0671: (R)-4-Phosphopantothenate:L-Cysteine Ligase Ec:6.3.2.5 | D-4-Phosphopantothenate + CTP + L-cysteine => N-((R)-4-Phosphopantothenoyl)-L-cysteine + CMP + H+ + Diphosphate | cytosol | 6.3.2.5 | 754083.3.4233.peg | -
ACPS1: acyl-carrier protein synthase | apoprotein + CoA => acyl carrier protein + H+ + adenosine 3,5-bismonophosphate(4-) | cytosol | 2.7.8.7 | BC19_RS14810 | -
ACPpds: [acyl-carrier-protein] phosphodiesterase | acyl carrier protein + H2O => apoprotein + H+ + Pantetheine 4-phosphate | cytosol | 3.1.4.14 | BC19_RS02170 | -